A KEGG organism pathway
Organism: Frischella perrara (Prokaryotes > Bacteria > other Gammaproteobacteria > Frischella)
Genes are placed on KEGG's reference pathway by orthology. The organism may not use every step.

## Reactions
Nitrite => Ammonia. Ammonia + 3 NAD+ + 2 H2O <=> Nitrite + 3 NADH + 3 H+ (R00787, EC 1.7.1.15). Catalysed by nitrite reductase (NADH) large subunit: FPB0191_00091; nitrite reductase (NADH) small subunit: FPB0191_00092.

Name of this pathway: Nitrogen cycle - Frischella perrara
KEGG pathway fpp01310
Class: Pathway map

This map is essentially the same as map00910 Nitrogen metabolism, but an emphasis here is how chemical compounds are transformed as a biogeochemical cycle and how different microorganisms are involved in specific transformation processes represented by KEGG module M numbers. They include: nitrogen fixation of converting atmospheric nitrogen to ammonia by diazotrophs, such as Rhizobium and Klebsiella, nitrification or oxidation of ammonia to nitrite and nitrate by denitrifying bacteria, such as Nitrosospira, denitrification or reduction of nitrate ultimately to molecular nitrogen by denitrifying bacteria, such as Pseudomonas, dissimilatory nitrate reduction from nitrate to ammonia by many bacteria including Enterobacteria, and annamox or anaerobic ammonium oxidation for conversion of nitrite and ammonium ion directly to molecular nitrogen by certain Planctomycetota. In the nitrogen cycle, eukaryotes are involved only in the energy-consuming assimilatory nitrate reduction. More details of organism groups responsible for each transformation step can be viewed from Taxonomy mapping.
